Purine and Pyrimidine Biosynthesis in Lactobacillus acidipiscis ACA DC 1533
Subsystem of EMBL GEMs Lactobacillus acidipiscis ACA DC 1533, a genome-scale metabolic model of Lactobacillus acidipiscis ACA DC 1533. It holds 18 reactions and 11 genes.
The model file names no subsystems; reactions are grouped by the subsystem or pathway that their identifiers have in BiGG, VMH, KEGG or MetaCyc, so a group may be only a fragment of its pathway.

1. Aminoimidazole riboside kinase (AIRSK)
   ATP + Aminoimidazole-riboside -> ADP + 5-amino-1-(5-phospho-D-ribosyl)imidazole + H+  (cytosol)

2. Aspartate carbamoyltransferase (ASPCT), EC 2.1.3.2
   L-Aspartate + Carbamoyl phosphate -> N-Carbamoyl-L-aspartate + H+ + Phosphate  (cytosol)

3. Dihydroorotase (DHORTS), EC 3.5.2.3
   (S)-Dihydroorotate + H2O <-> N-Carbamoyl-L-aspartate + H+  (cytosol)
   Genes: BQ5903_RS06325

4. CTP synthase (glutamine) (CTPS2), EC 6.3.4.2
   ATP + L-Glutamine + H2O + UTP -> ADP + CTP + L-Glutamate + 2 H+ + Phosphate  (cytosol)
   Genes: BQ5903_RS03655

5. Dihydoorotic acid dehydrogenase (quinone8) (DHORD2)
   (S)-Dihydroorotate + Ubiquinone-8 -> Orotate + Ubiquinol-8  (cytosol)

6. Orotate phosphoribosyltransferase (ORPT), EC 2.4.2.10
   Orotidine 5'-phosphate + Diphosphate <-> Orotate + 5-Phospho-alpha-D-ribose 1-diphosphate  (cytosol)

7. Orotidine-5'-phosphate decarboxylase (OMPDC), EC 4.1.1.23
   H+ + Orotidine 5'-phosphate -> CO2 + UMP  (cytosol)

8. Phosphoribosylaminoimidazolesuccinocarboxamide synthase (PRASCSi), EC 6.3.2.6
   5-amino-1-(5-phospho-D-ribosyl)imidazole-4-carboxylate + L-Aspartate + ATP -> (S)-2-[5-Amino-1-(5-phospho-D-ribosyl)imidazole-4-carboxamido]succinate + ADP + H+ + Phosphate  (cytosol)

9. Adenylosuccinate lyase (ADSL2r), EC 4.3.2.2
   (S)-2-[5-Amino-1-(5-phospho-D-ribosyl)imidazole-4-carboxamido]succinate <-> 5-Amino-1-(5-Phospho-D-ribosyl)imidazole-4-carboxamide + Fumarate  (cytosol)
   Genes: purB

10. Phosphoribosylaminoimidazolecarboxamide formyltransferase (AICART), EC 2.1.2.3
   10-Formyltetrahydrofolate + 5-Amino-1-(5-Phospho-D-ribosyl)imidazole-4-carboxamide <-> 5-Formamido-1-(5-phospho-D-ribosyl)imidazole-4-carboxamide + 5,6,7,8-Tetrahydrofolate  (cytosol)

11. IMP cyclohydrolase (IMPC), EC 3.5.4.10
   H2O + IMP <-> 5-Formamido-1-(5-phospho-D-ribosyl)imidazole-4-carboxamide  (cytosol)

12. Adenylsuccinate lyase (ADSL1r), EC 4.3.2.2
   N6-(1,2-Dicarboxyethyl)-AMP <-> AMP + Fumarate  (cytosol)
   Genes: purB

13. Adenylosuccinate synthase (ADSS), EC 6.3.4.4
   L-Aspartate + GTP + IMP -> N6-(1,2-Dicarboxyethyl)-AMP + GDP + 2 H+ + Phosphate  (cytosol)
   Genes: BQ5903_RS00550

14. Guanylate kinase  GMPdATP (GK2), EC 2.7.4.8
   DATP + GMP <-> DADP + GDP  (cytosol)
   Genes: gmk or WP_056971937.1

15. GMP reductase (GMPR), EC 1.7.1.7
   GMP + 2 H+ + NADPH -> IMP + NADP+ + Ammonium  (cytosol)
   Genes: BQ5903_RS07810

16. IMP dehydrogenase (IMPD), EC 1.1.1.205
   H2O + IMP + NAD+ -> H+ + NADH + Xanthosine 5'-phosphate  (cytosol)
   Genes: guaB

17. GMP synthase (GMPS), EC 6.3.5.2
   ATP + Ammonium + Xanthosine 5'-phosphate -> AMP + GMP + 2 H+ + Diphosphate  (cytosol)
   Genes: BQ5903_RS10715

18. GMP synthase (GMPS2), EC 6.3.5.2
   ATP + L-Glutamine + H2O + Xanthosine 5'-phosphate -> AMP + L-Glutamate + GMP + 2 H+ + Diphosphate  (cytosol)
   Genes: mnmA or guaA or BQ5903_RS10715